SRR9205683.asm1 (Gibbons-Lab/2021_microbiome_course_data): Inorganic Ion Transport and Metabolism
Organism: an organism or community that the file does not name
52 reactions and 45 genes.
The model file names no subsystems; reactions are grouped by the subsystem or pathway that their identifiers have in BiGG, VMH, KEGG or MetaCyc, so a group may be only a fragment of its pathway.

1. Calcium / sodium antiporter (1:1) (CAt6pp)
   Calcium [cytosol] + Sodium [periplasm] <=> Calcium [periplasm] + Sodium [cytosol]
   Genes: k141_70_92

2. Copper (Cu+2) ABC transporter (periplasm) (CU2abcpp), EC 3.6.3.4
   ATP [cytosol] + Copper [cytosol] + H2O [cytosol] => ADP [cytosol] + Copper [periplasm] + H+ [cytosol] + Phosphate [cytosol]
   Genes: k141_57_33 or k141_80_41

3. 23dhbsz3  Fe III import (DHBSZ3FEtonex)
   2-3-dihydroxybenzoylserine trimer-Fe-III [extracellular space] + H+ [periplasm] => 2-3-dihydroxybenzoylserine trimer-Fe-III [periplasm] + H+ [cytosol]
   Genes: k141_89_59

4. 23dhbsz3 Fe III transport via ABC system periplasm (DHBSZ3FEabcpp)
   ATP [cytosol] + 2-3-dihydroxybenzoylserine trimer-Fe-III [periplasm] + H2O [cytosol] => ADP [cytosol] + 2-3-dihydroxybenzoylserine trimer-Fe-III [cytosol] + H+ [cytosol] + Phosphate [cytosol]
   Genes: k141_85_50

5. Fe3dhbzs3 Fe III reduction and offloading (FEDHBZS3R1)
   FADH2 + 2 2-3-dihydroxybenzoylserine trimer-Fe-III => 2 2-3-dihydroxybenzoylserine trimer + FAD + 2 Fe2+ + 4 H+  (cytosol)

6. 23DHBS polymer hydrolase (DHBZS3H)
   2-3-dihydroxybenzoylserine trimer + H2O => 2-3-dihydroxybenzoylserine dimer + 2,3-dihydroxybenzoylserine + H+  (cytosol)

7. 23DHBS polymer hydrolase (DHBZS2H)
   2-3-dihydroxybenzoylserine dimer + H2O => 2 2,3-dihydroxybenzoylserine + H+  (cytosol)

8. Ferroxidase (FEROc), EC 1.16.3.1
   4 Fe2+ + 4 H+ + O2 => 4 Iron (Fe3+) + 2 H2O  (cytosol)
   Genes: k141_29_159

9. Iron (II) transport via ABC system (periplasm) (FE2abcpp)
   ATP [cytosol] + Fe2+ [periplasm] + H2O [cytosol] => ADP [cytosol] + Fe2+ [cytosol] + H+ [cytosol] + Phosphate [cytosol]
   Genes: k141_20_134 or k141_85_50

10. Iron (II) transport in via proton symport (periplasm) (FE2t2pp)
   Fe2+ [periplasm] + H+ [periplasm] => Fe2+ [cytosol] + H+ [cytosol]
   Genes: k141_0_26

11. Iron transport from ferric-dicitrate via ABC system (periplasm) (FE3DCITabcpp)
   ATP [cytosol] + Fe(III)dicitrate [periplasm] + H2O [cytosol] => ADP [cytosol] + 2 Citrate [cytosol] + Iron (Fe3+) [cytosol] + H+ [cytosol] + Phosphate [cytosol]
   Genes: k141_74_127 or k141_85_50 or (k141_85_51 and k141_88_76)

12. Fe-enterobactin transport via ABC system (periplasm) (FEENTERabcpp), EC 3.6.3.34
   ATP [cytosol] + Fe-enterobactin [periplasm] + H2O [cytosol] => ADP [cytosol] + Fe-enterobactin [cytosol] + H+ [cytosol] + Phosphate [cytosol]
   Genes: k141_85_50 or (k141_85_50 and k141_85_51)

13. Fe-enterobactin reduction (Fe(III)-unloading) (FEENTERR1)
   FADH2 + 2 Fe-enterobactin => 2 Enterochelin + FAD + 2 Fe2+ + 2 H+  (cytosol)

14. Enterochelin transport (secretion periplasm) (FEENTERtex)
   Enterochelin [periplasm] + H+ [periplasm] => Enterochelin [extracellular space] + H+ [cytosol]

15. Ferroxidase (FEROpp), EC 1.16.3.1
   4 Fe2+ + 4 H+ + O2 => 4 Iron (Fe3+) + 2 H2O  (periplasm)

16. Iron (III) transport via ABC system (periplasm to cytoplasm) (FE3abcpp), EC 3.6.3.30
   ATP [cytosol] + Iron (Fe3+) [periplasm] + H2O [cytosol] => ADP [cytosol] + Iron (Fe3+) [cytosol] + H+ [cytosol] + Phosphate [cytosol]
   Genes: k141_74_127

17. Mercury (Hg+2) ABC transporter (periplasm) (HG2abcpp)
   ATP [cytosol] + H2O [cytosol] + Mercury charged 2 [cytosol] => ADP [cytosol] + H+ [cytosol] + Mercury charged 2 [periplasm] + Phosphate [cytosol]
   Genes: k141_57_33

18. Magnesium (+2) transport in via diffusion (MG2tpp)
   Magnesium [periplasm] => Magnesium [cytosol]
   Genes: k141_86_95

19. Magnesium (Mg+2) ABC transporter (ubtake, periplasm) (MG2uabcpp), EC 3.6.3.2
   ATP [cytosol] + H2O [cytosol] + Magnesium [periplasm] => ADP [cytosol] + H+ [cytosol] + Magnesium [cytosol] + Phosphate [cytosol]
   Genes: k141_70_235 or k141_86_95

20. Manganese Mn2 transport via ABC system periplasm (MNabc_1), EC 3.6.3.35
   ATP [cytosol] + H2O [cytosol] + Manganese [periplasm] => ADP [cytosol] + H+ [cytosol] + Manganese [cytosol] + Phosphate [cytosol]
   Genes: k141_73_23 or k141_85_50 or (k141_86_134 and k141_88_76)

21. Sodium proton antiporter (H:NA is 2) (periplasm) (NAt3_2pp)
   2 H+ [periplasm] + Sodium [cytosol] => 2 H+ [cytosol] + Sodium [periplasm]
   Genes: k141_0_18

22. Sodium transport out via proton antiport (cytoplasm to periplasm) (NAt3pp)
   H+ [periplasm] + Sodium [cytosol] => H+ [cytosol] + Sodium [periplasm]
   Genes: k141_23_22 or k141_29_257 or k141_62_233

23. Ammonia reversible transport (periplasm) (NH4tpp)
   Ammonium [periplasm] <=> Ammonium [cytosol]
   Genes: k141_88_50 (can also be spontaneous)

24. O2 transport via diffusion (periplasm) (O2tpp)
   O2 [periplasm] <=> O2 [cytosol]
   Genes: none (spontaneous)

25. Phosphate reversible transport via symport (periplasm) (PIt2rpp)
   H+ [periplasm] + Phosphate [periplasm] => H+ [cytosol] + Phosphate [cytosol]
   Genes: k141_60_146

26. Phosphate export via facillated diffusion (periplasm) (PItpp)
   Phosphate [cytosol] => Phosphate [periplasm]
   Genes: k141_70_232

27. Phosphate transport via ABC system (uptake, periplasm) (PIuabcpp), EC 3.6.3.27
   ATP [cytosol] + H2O [cytosol] + Phosphate [periplasm] => ADP [cytosol] + H+ [cytosol] + 2 Phosphate [cytosol]
   Genes: k141_9_30 and k141_9_31 and k141_9_32

28. Salmochelin S4 Fe III transport via ABC system periplasm (SALCHS4FEabcpp)
   ATP [cytosol] + H2O [cytosol] + Salmochelin-S4-Fe-III [periplasm] => ADP [cytosol] + H+ [cytosol] + Phosphate [cytosol] + Salmochelin-S4-Fe-III [cytosol]
   Genes: k141_85_50

29. Salmochelin S4 Fe III reduction Fe III unloading (SALCHS4FER1)
   FADH2 + 2 Salmochelin-S4-Fe-III => FAD + 2 Fe2+ + 4 H+ + 2 Salmochelin-S4  (cytosol)

30. Salmochelin S4 transport secretion periplasm (SALCHS4tex)
   H+ [periplasm] + Salmochelin-S4 [periplasm] => H+ [cytosol] + Salmochelin-S4 [extracellular space]

31. Selenite transport via diffusion, cytosol (SELTt)
   Selenite [extracellular space] <=> Selenite [cytosol]

32. Selenatenate transport via ABC system (periplasm) (SELabcpp)
   ATP [cytosol] + H2O [cytosol] + Selenate [periplasm] => ADP [cytosol] + H+ [cytosol] + Phosphate [cytosol] + Selenate [cytosol]
   Genes: k141_20_80 or k141_50_22 or k141_77_149

33. SELt
   Selenate [extracellular space] <=> Selenate [cytosol]

34. Selenate transport via proton symport (periplasm) (SELtpp)
   2 H+ [periplasm] + Selenate [periplasm] => 2 H+ [cytosol] + Selenate [cytosol]
   Genes: k141_20_80

35. Selenite ABC transporter (periplasm) (SLNTabcpp)
   ATP [cytosol] + H2O [cytosol] + Selenite [periplasm] => ADP [cytosol] + H+ [cytosol] + Phosphate [cytosol] + Selenite [cytosol]
   Genes: k141_20_80

36. Selenite transport via proton symport (periplasm) (SLNTtpp)
   H+ [periplasm] + Selenite [periplasm] => H+ [cytosol] + Selenite [cytosol]
   Genes: k141_20_80

37. Sulfate transport in via proton symport (periplasm to cytoplasm) (SO4t2pp)
   H+ [periplasm] + Sulfate [periplasm] => H+ [cytosol] + Sulfate [cytosol]
   Genes: k141_73_107

38. Sulfate transport via ABC system (periplasm) (SULabcpp), EC 3.6.3.25
   ATP [cytosol] + H2O [cytosol] + Sulfate [periplasm] => ADP [cytosol] + H+ [cytosol] + Phosphate [cytosol] + Sulfate [cytosol]
   Genes: k141_20_80 or k141_77_149 or k141_89_82 or k141_90_97 or k141_9_31

39. Thiosulfate transport via ABC system (periplasm) (TSULabcpp), EC 3.6.3.25
   ATP [cytosol] + H2O [cytosol] + Thiosulfate [periplasm] => ADP [cytosol] + H+ [cytosol] + Phosphate [cytosol] + Thiosulfate [cytosol]
   Genes: k141_20_80 or k141_77_149 or k141_89_82

40. Cadmium (Cd+2) ABC transporter (periplasm) (CD2abcpp), EC 3.6.3.3, 3.6.3.46
   ATP [cytosol] + Cadmium [cytosol] + H2O [cytosol] => ADP [cytosol] + Cadmium [periplasm] + H+ [cytosol] + Phosphate [cytosol]
   Genes: k141_57_33

41. Cadmium (+2) transport in via permease (no H+) (CD2tpp)
   Cadmium [periplasm] => Cadmium [cytosol]

42. Chloride transport out via proton antiport (2:1) (periplasm) (CLt3_2pp)
   2 Chloride [cytosol] + H+ [periplasm] => 2 Chloride [periplasm] + H+ [cytosol]
   Genes: k141_29_206 or k141_41_28

43. Chloride ion transport in via diffusion (periplasm) (CLtipp)
   Chloride [periplasm] => Chloride [cytosol]

44. Cobalt (Co+2) ABC transporter (periplasm) (COBALT2abcpp)
   ATP [cytosol] + Co2+ [cytosol] + H2O [cytosol] => ADP [cytosol] + Co2+ [periplasm] + H+ [cytosol] + Phosphate [cytosol]
   Genes: k141_57_33 or (k141_20_80 and k141_60_78)

45. Cobalt II transport via ABC system periplasm I (Cobalt2abcppI)
   ATP [cytosol] + Co2+ [periplasm] + H2O [cytosol] => ADP [cytosol] + Co2+ [cytosol] + H+ [cytosol] + Phosphate [cytosol]
   Genes: k141_89_82 or (k141_20_80 and k141_60_78)

46. Potassium ABC transporter (periplasm) (Kabcpp), EC 3.6.3.10, 3.6.3.12
   ATP [cytosol] + H2O [cytosol] + Potassium [periplasm] => ADP [cytosol] + H+ [cytosol] + Potassium [cytosol] + Phosphate [cytosol]
   Genes: (k141_62_58 and k141_62_59) or (k141_62_57 and k141_62_58 and k141_62_59) or (k141_62_55 and k141_62_57 and k141_62_58 and k141_62_59)

47. Potassium transport out via proton antiport (periplasm) (Kt3pp)
   H+ [periplasm] + Potassium [cytosol] => H+ [cytosol] + Potassium [periplasm]
   Genes: k141_23_22 or k141_29_257 or k141_62_233 or k141_74_89 or (k141_86_60 and k141_86_61)

48. Potassium transport in via proton symport (periplasm) (Kt2pp)
   H+ [periplasm] + Potassium [periplasm] => H+ [cytosol] + Potassium [cytosol]
   Genes: k141_29_202 or k141_85_102 or k141_86_50

49. Nickle (Ni+2) ABC transporter (periplasm) (NI2abcpp), EC 3.6.3.24
   ATP [cytosol] + H2O [cytosol] + Nickel [cytosol] => ADP [cytosol] + H+ [cytosol] + Nickel [periplasm] + Phosphate [cytosol]
   Genes: k141_57_33

50. Nickel transport via ABC system (uptake, periplasm) (NI2uabcpp), EC 3.6.3.24
   ATP [cytosol] + H2O [cytosol] + Nickel [periplasm] => ADP [cytosol] + H+ [cytosol] + Nickel [cytosol] + Phosphate [cytosol]
   Genes: k141_50_22 or k141_57_39 or (k141_20_80 and k141_60_78)

51. Zinc (Zn+2) ABC transporter, efflux (periplasm) (ZN2abcpp), EC 3.6.3.5
   ATP [cytosol] + H2O [cytosol] + Zinc [cytosol] => ADP [cytosol] + H+ [cytosol] + Phosphate [cytosol] + Zinc [periplasm]
   Genes: k141_57_33

52. Zinc (Zn+2) transport via ABC system (periplasm) (ZNabcpp), EC 3.6.3.5
   ATP [cytosol] + H2O [cytosol] + Zinc [periplasm] => ADP [cytosol] + H+ [cytosol] + Phosphate [cytosol] + Zinc [cytosol]
   Genes: k141_73_23 or (k141_73_23 and k141_86_134) or (k141_86_134 and k141_88_76)